AGORA2 Escherichia coli KTE54: Butanoate metabolism
Organism: Escherichia coli KTE54
8 reactions and 9 genes.

1. (S)-3-Hydroxybutanoyl-coa[c] 3-epimerase (3HBCOAE), EC 5.1.2.3
   (S)-3-hydroxybutanoyl-CoA(4-) <=> (R)-3-hydroxybutanoyl-CoA(4-)  (cytosol)
   Genes: (A1SG_RS18320 or A1SG_RS04530) or (A1SG_RS04530 or A1SG_RS18320)

2. Acetyl-CoA:acetoacetyl-CoA transferase, reversible (ACACCTr), EC 2.8.3.8
   Acetoacetyl-CoA + Acetate <=> Acetoacetate + Acetyl-CoA  (cytosol)
   Genes: (A1SG_RS07715 or A1SG_RS05115) and (A1SG_RS05110 or A1SG_RS07715)

3. Acetyl-CoA:butyrate-CoA transferase, reversible (BUTCTr), EC 2.8.3.8
   Acetate + Butanoyl-CoA <=> Acetyl-CoA + Butyrate  (cytosol)
   Genes: (A1SG_RS05110 or A1SG_RS07715) and (A1SG_RS07715 or A1SG_RS05115)

4. glutaryl-CoA dehydrogenase (GLUTCOADH2), EC 1.3.8.6
   Flavin adenine dinucleotide oxidized + glutaryl-CoA(5-) + proton => crotonoyl-CoA(4-) + Carbon dioxide + Flavin adenine dinucleotide reduced  (cytosol)

5. acyl-CoA dehydrogenase (butanoyl-CoA) (ACOAD1), EC 1.3.8.1
   crotonoyl-CoA(4-) + proton + Nicotinamide adenine dinucleotide - reduced <=> Butanoyl-CoA + Nicotinamide adenine dinucleotide  (cytosol)
   Genes: A1SG_RS14535

6. malate decarboxylating oxidoreductase (decarboxylating) (MALDDH), EC 1.1.1.83
   D-Malate + Nicotinamide adenine dinucleotide => Carbon dioxide + Nicotinamide adenine dinucleotide - reduced + Pyruvate  (cytosol)
   Genes: A1SG_RS07200 and A1SG_RS07200

7. succinate-semialdehyde dehydrogenase (NAD), reversible (SSALxr), EC 1.2.1.16, 1.2.1.24
   Water + Nicotinamide adenine dinucleotide + Succinic semialdehyde <=> 2 proton + Nicotinamide adenine dinucleotide - reduced + Succinate  (cytosol)
   Genes: A1SG_RS08385

8. succinate-semialdehyde dehydrogenase (NADP), reversible (SSALyr), EC 1.2.1.16
   Water + Nicotinamide adenine dinucleotide phosphate + Succinic semialdehyde <=> 2 proton + Nicotinamide adenine dinucleotide phosphate - reduced + Succinate  (cytosol)
   Genes: A1SG_RS03175

Genes: A1SG_RS18320, A1SG_RS04530, A1SG_RS07715, A1SG_RS05115, A1SG_RS05110, A1SG_RS14535, A1SG_RS07200, A1SG_RS08385, A1SG_RS03175